Thiamine metabolism in Escherichia coli TW14301
Subsystem of AGORA2 Escherichia coli TW14301, a genome-scale metabolic model of Escherichia coli TW14301, version 2.01. It holds 14 reactions and 14 genes.

reaction | equation | compartment | EC | gene rule | PMID
AHMMPS: 4-amino-5-hydroxymethyl-2-methylpyrimidine synthetase | 5-amino-1-(5-phospho-D-ribosyl)imidazole + H2O => 4-Amino-5-hydroxymethyl-2-methylpyrimidine + glycolaldehyde + 0.5 O2 + phosphate | cytosol | - | ECTW14301_RS02100 | -
HMPK1: hydroxymethylpyrimidine kinase (ATP) | 4-Amino-5-hydroxymethyl-2-methylpyrimidine + ATP => 4-Amino-2-methyl-5-phosphomethylpyrimidine + ADP + H+ | cytosol | 2.7.1.49 | ECTW14301_RS11520 | -
PMPK: phosphomethylpyrimidine kinase | 4-Amino-2-methyl-5-phosphomethylpyrimidine + ATP => 2-Methyl-4-amino-5-hydroxymethylpyrimidine diphosphate + ADP | cytosol | 2.7.4.7 | 1005526.3.2749_18.peg | -
TMPPP: thiamine-phosphate diphosphorylase | 2-Methyl-4-amino-5-hydroxymethylpyrimidine diphosphate + 4-Methyl-5-(2-phosphoethyl)-thiazole + H+ => Diphosphate + Thiamin monophosphate | cytosol | 2.5.1.3 | ECTW14301_RS02105 | -
THMP: Thiamin Phosphatase | H2O + Thiamin monophosphate => phosphate + Thiamin | cytosol | 3.1.3.1, 3.1.3.100, 3.1.3.2 | - | -
TMK: thiamine kinase | ATP + Thiamin => ADP + H+ + Thiamin monophosphate | cytosol | 2.7.1.89 | ECTW14301_RS17655 | -
TMPK: thiamine-phosphate kinase | ATP + Thiamin monophosphate => ADP + Thiamine diphosphate | cytosol | 2.7.4.16 | ECTW14301_RS21925 | -
TMPPP_1: Thiamine-phosphate diphosphorylase | 2-Methyl-4-amino-5-hydroxymethylpyrimidine diphosphate + 4-Methyl-5-[2-(phosphonooxy)ethyl]-1,3-thiazole-2-carboxylate + 2 H+ <=> CO2 + Diphosphate + Thiamin monophosphate | cytosol | - | 1005526.3.4762_5.peg | -
AMPMS2: 4-amino-2-methyl-5-phosphomethylpyrimidine synthetase | 5-amino-1-(5-phospho-D-ribosyl)imidazole + H2O + NAD+ => 4-Amino-2-methyl-5-phosphomethylpyrimidine + 2 Formate + 3 H+ + NADH | cytosol | - | - | -
AMPMS3: 4-amino-2-methyl-5-phosphomethylpyrimidine synthetase | 5-amino-1-(5-phospho-D-ribosyl)imidazole + S-Adenosyl-L-methionine => 4-Amino-2-methyl-5-phosphomethylpyrimidine + carbon monoxide + 5-Deoxyadenosine + Formate + 2 H+ + L-methionine | cytosol | - | 1005526.3.4763_16.peg | -
HETZK: hydroxyethylthiazole kinase | 4-Methyl-5-(2-hydroxyethyl)-thiazole + ATP => 4-Methyl-5-(2-phosphoethyl)-thiazole + ADP + H+ | cytosol | 2.7.1.50 | ECTW14301_RS11515 | -
THII: tRNA uracil 4-sulfurtransferase | Adenylyl-[ThiS protein] + S-sulfanylcysteine-[IscS protein] + NADPH <=> AMP + HS-[IscS protein] + NADP+ + Thiocarboxy-[ThiS protein] | cytosol | - | 1005526.3.559_15.peg | -
DXYTST: Thiazole synthase | 1-deoxy-D-xylulose 5-phosphate + Iminoglycine + Thiocarboxy-[ThiS protein] <=> 2-[(2R,5Z)-2-Carboxy-4-methylthiazol-5(2H)-ylidene]ethyl phosphate + 2 H2O + H+ + [ThiS protein] | cytosol | - | 1005526.3.4759.peg | -
THZPSN: thiazole phosphate synthesis | ATP + L-cysteine + 1-deoxy-D-xylulose 5-phosphate + L-tyrosine => 4-Hydroxy-benzyl alcohol + 4-Methyl-5-(2-phosphoethyl)-thiazole + L-alanine + AMP + CO2 + H2O + H+ + Diphosphate | cytosol | - | ECTW14301_RS02110 and unknown genes and ECTW14301_RS02120 and unknown gene and ECTW14301_RS02115 | -

Genes: ECTW14301_RS02100, 1005526.3.4763_16.peg, 1005526.3.4759.peg, ECTW14301_RS11515, ECTW14301_RS11520, 1005526.3.2749_18.peg, 1005526.3.559_15.peg, ECTW14301_RS02110, ECTW14301_RS02120, ECTW14301_RS02115, ECTW14301_RS17655, ECTW14301_RS21925, ECTW14301_RS02105, 1005526.3.4762_5.peg